Ethylbenzene degradation in Sinorhizobium meliloti GR4
Subsystem of Path2Models BMID000000142118, a genome-scale metabolic model of Sinorhizobium meliloti GR4. It holds 1 reaction and 2 genes.
The model assigns no subsystems; reactions are grouped by the KEGG pathway of their KEGG reaction, so a group may be only a fragment of its pathway. Arrows are two-way because the pipeline did not curate directions.

1. R05440, EC 1.14.12.-
   H(+) + NADH(2-) + ethylbenzene + dioxygen <-> cis-1,2-dihydro-3-ethylcatechol + NAD(+)  (intracellular)
   Genes: C770_GR4Chr2628 or C770_RS30845 [C770_GR4pD1029]